16bestgem Ectocarpus sp7: L-tryptophan biosynthesis
Organism: Ectocarpus
6 reactions and 12 genes.

1. Chorismate pyruvate-lyase (amino-accepting) (ANTHRANSYN-RXN)
   chorismate + L-glutamine -> H+ + anthranilate + L-glutamate + pyruvate  (cytosol)
   Genes: (Ec_08_003020_1 and Ec_08_003030_1) or (Ec_06_001290_1) or (Ec_02_004370_1) or (Ec_08_003030_1)

2. N-(5-Phospho-D-ribosyl)anthranilate:pyrophosphate (PRTRANS-RXN)
   diphosphate + N-(5-phosphoribosyl)-anthranilate <-> anthranilate + 5-phospho-α-D-ribose 1-diphosphate  (cytosol)
   Genes: (Ec_01_003500_1 and Ec_01_003500_2) or (Ec_01_003500_1)

3. N-(5-Phospho-beta-D-ribosyl)anthranilate ketol-isomerase (PRAISOM-RXN)
   N-(5-phosphoribosyl)-anthranilate -> 1-(2-carboxyphenylamino)-1-deoxy-D-ribulose 5-phosphate  (cytosol)
   Genes: (Ec_08_003030_1) or (Ec_03_003850_1) or (Ec_08_003020_1 and Ec_08_003030_1)

4. 1-(2-Carboxyphenylamino)-1-deoxy-D-ribulose-5-phosphate (IGPSYN-RXN)
   H+ + 1-(2-carboxyphenylamino)-1-deoxy-D-ribulose 5-phosphate -> (1S,2R)-1-C-(indol-3-yl)glycerol 3-phosphate + CO2 + H2O  (cytosol)
   Genes: (Ec_08_003030_1) or (Ec_27_004020_3 and Ec_27_004020_1) or (Ec_03_003850_1) or (Ec_08_003020_1 and Ec_08_003030_1) or (Ec_11_002820_1) or (Ec_27_004020_1)

5. indole-3-glycerol-phosphate lyase (RXN0-2381)
   (1S,2R)-1-C-(indol-3-yl)glycerol 3-phosphate <-> indole + D-glyceraldehyde 3-phosphate  (cytosol)
   Genes: (Ec_27_001950_1) or (Ec_08_003030_1) or (Ec_24_002360_1) or (Ec_08_003020_1 and Ec_08_003030_1)

6. L-Serine hydro-lyase (adding indoleglycerol-phosphate) (RXN0-2382)
   L-serine + indole -> L-tryptophan + H2O  (cytosol)
   Genes: Ec_24_002360_1